Cardiolipin Biosynthesis CL(18:0/22:5(4Z,7Z,10Z,13Z,16Z)/22:5(4Z,7Z,10Z,13Z,16Z)/14:0) (SMP0651327)

Organism: Rattus norvegicus
Category: Metabolite Pathway / Metabolic
Propagated by homology from S

Summary
Cardiolipin (CL) is an important component of the inner mitochondrial membrane where it constitutes about 20% of the total lipid composition. It is essential for the optimal function of numerous enzymes that are involved in mitochondrial energy metabolism (Wikipedia). Cardiolipin biosynthesis occurs mainly in the mitochondria, but there also exists an alternative synthesis route for CDP-diacylglycerol that takes place in the endoplasmic reticulum. This second route may supplement this pathway. All membrane-localized enzymes are coloured dark green in the image. First, dihydroxyacetone phosphate (or glycerone phosphate) from glycolysis is used by the cytosolic enzyme glycerol-3-phosphate dehydrogenase [NAD(+)] to synthesize sn-glycerol 3-phosphate. Second, the mitochondrial outer membrane enzyme glycerol-3-phosphate acyltransferase esterifies an acyl-group to the sn-1 position of sn-glycerol 3-phosphate to form 1-acyl-sn-glycerol 3-phosphate (lysophosphatidic acid or LPA). Third, the enzyme 1-acyl-sn-glycerol-3-phosphate acyltransferase converts LPA into phosphatidic acid (PA or 1,2-diacyl-sn-glycerol 3-phosphate) by esterifying an acyl-group to the sn-2 position of the glycerol backbone. PA is then transferred to the inner mitochondrial membrane to continue cardiolipin synthesis. Fourth, magnesium-dependent phosphatidate cytidylyltransferase catalyzes the conversion of PA into CDP-diacylglycerol. Fifth, CDP-diacylglycerol--glycerol-3-phosphate 3-phosphatidyltransferase synthesizes phosphatidylglycerophosphate (PGP). Sixth, phosphatidylglycerophosphatase and protein-tyrosine phosphatase dephosphorylates PGP to form phosphatidylglycerol (PG). Last, cardiolipin synthase catalyzes the synthesis of cardiolipin by transferring a phosphatidyl group from a second CDP-diacylglycerol to PG. It requires a divalent metal cation cofactor.

References
PMID 15057822, PMID 22673903, PMID 15489334, PMID 15632090